# Microbial metabolism in diverse environments - Staphylococcus aureus subsp. aureus ECT-R 2 (MSSA)
KEGG pathway suc01120
Organism: Staphylococcus aureus subsp. aureus ECT-R 2 (MSSA) (Prokaryotes > Bacteria > Bacilli > Staphylococcus)
Genes are placed on KEGG's reference pathway by orthology. The organism may not use every step.
Class: Pathway map

[Pentose phosphate pathway (Pentose phosphate cycle) (module M00004, complete in this genome)]
(1) beta-D-Glucose 6-phosphate <=> D-Glucono-1,5-lactone 6-phosphate. beta-D-Glucose 6-phosphate + NADP+ <=> D-Glucono-1,5-lactone 6-phosphate + NADPH + H+ (R02736, EC 1.1.1.363, 1.1.1.49). Catalysed by glucose-6-phosphate 1-dehydrogenase: zwf (ECTR2_1356). Alternatively: beta-D-Glucose 6-phosphate + NAD+ <=> D-Glucono-1,5-lactone 6-phosphate + NADH + H+ (R10907, EC 1.1.1.363). Catalysed by glucose-6-phosphate 1-dehydrogenase: zwf.
(2) D-Glucono-1,5-lactone 6-phosphate <=> 6-Phospho-D-gluconate. D-Glucono-1,5-lactone 6-phosphate + H2O <=> 6-Phospho-D-gluconate (R02035, EC 3.1.1.31). Catalysed by 6-phosphogluconolactonase: ECTR2_1794.
(3) 6-Phospho-D-gluconate <=> D-Ribulose 5-phosphate. 6-Phospho-D-gluconate + NADP+ <=> D-Ribulose 5-phosphate + CO2 + NADPH + H+ (R01528, EC 1.1.1.44). Catalysed by 6-phosphogluconate dehydrogenase: gnd (ECTR2_1362). Alternatively: 6-Phospho-D-gluconate + NAD+ <=> D-Ribulose 5-phosphate + CO2 + NADH + H+ (R10221, EC 1.1.1.343). Catalysed by 6-phosphogluconate dehydrogenase: gnd.
(4) D-Ribulose 5-phosphate <=> D-Xylulose 5-phosphate (R01529, EC 5.1.3.1). Catalysed by ribulose-phosphate 3-epimerase: rpe (ECTR2_1078).
(5) From the product of step 3: D-Ribulose 5-phosphate <=> D-Ribose 5-phosphate. D-Ribose 5-phosphate <=> D-Ribulose 5-phosphate (R01056, EC 5.3.1.6). Catalysed by ribose 5-phosphate isomerase A: rpiA (ECTR2_2196).
(6) D-Ribose 5-phosphate + D-Xylulose 5-phosphate <=> Sedoheptulose 7-phosphate + D-Glyceraldehyde 3-phosphate. Sedoheptulose 7-phosphate + D-Glyceraldehyde 3-phosphate <=> D-Ribose 5-phosphate + D-Xylulose 5-phosphate (R01641, EC 2.2.1.1). Catalysed by transketolase: tkt (ECTR2_1201).
(7) Sedoheptulose 7-phosphate + D-Glyceraldehyde 3-phosphate <=> D-Erythrose 4-phosphate + D-Fructose 6-phosphate (R08575, EC 2.2.1.2). Catalysed by transaldolase: ECTR2_1617.
(8) D-Erythrose 4-phosphate + D-Xylulose 5-phosphate <=> D-Fructose 6-phosphate + D-Glyceraldehyde 3-phosphate. D-Fructose 6-phosphate + D-Glyceraldehyde 3-phosphate <=> D-Erythrose 4-phosphate + D-Xylulose 5-phosphate (R01067, EC 2.2.1.1). Catalysed by transketolase: tkt.
(9) D-Fructose 6-phosphate <=> alpha-D-Glucose 6-phosphate. alpha-D-Glucose 6-phosphate <=> D-Fructose 6-phosphate (R13199, EC 5.3.1.9). Catalysed by glucose-6-phosphate isomerase: ECTR2_818.
(10) alpha-D-Glucose 6-phosphate <=> beta-D-Glucose 6-phosphate (R02739, EC 5.3.1.9). Catalysed by glucose-6-phosphate isomerase: ECTR2_818.

[Formaldehyde assimilation, ribulose monophosphate pathway (module M00345, complete in this genome)]
(1) D-Ribulose 5-phosphate + Formaldehyde <=> D-arabino-Hex-3-ulose 6-phosphate (R05338, EC 4.1.2.43). Catalysed by 3-hexulose-6-phosphate synthase: hxlA (ECTR2_524).
(2) D-arabino-Hex-3-ulose 6-phosphate <=> D-Fructose 6-phosphate (R05339, EC 5.3.1.27). Catalysed by 6-phospho-3-hexuloisomerase: hxlB (ECTR2_525).
(3) D-Fructose 6-phosphate <=> D-Fructose 1,6-bisphosphate. ATP + D-Fructose 6-phosphate <=> ADP + D-Fructose 1,6-bisphosphate (R00756, EC 2.7.1.11). Catalysed by 6-phosphofructokinase 1: pfkA (ECTR2_1538).
(4) D-Fructose 1,6-bisphosphate <=> D-Glyceraldehyde 3-phosphate. D-Fructose 1,6-bisphosphate <=> Glycerone phosphate + D-Glyceraldehyde 3-phosphate (R01068, EC 4.1.2.13). Catalysed by fructose-bisphosphate aldolase, class I: ECTR2_2460; fructose-bisphosphate aldolase, class II: fba (ECTR2_1981).

[Phosphate acetyltransferase-acetate kinase pathway, acetyl-CoA => acetate (module M00579, complete in this genome)]
(1) Acetyl-CoA <=> Acetyl phosphate. Acetyl-CoA + Orthophosphate <=> CoA + Acetyl phosphate (R00230, EC 2.3.1.8). Catalysed by phosphate acetyltransferase: pta (ECTR2_541).
(2) Acetyl phosphate <=> Acetate. ATP + Acetate <=> ADP + Acetyl phosphate (R00315, EC 2.7.2.1). Catalysed by acetate kinase: ackA (ECTR2_1551).

[Reductive pentose phosphate cycle (Calvin cycle) (module M00165, partly present)]
(1) CO2 + D-Ribulose 1,5-bisphosphate <=> 3-Phospho-D-glycerate. Reaction R00024. No gene is listed for this step.
(2) 3-Phospho-D-glycerate <=> 3-Phospho-D-glyceroyl phosphate. ATP + 3-Phospho-D-glycerate <=> ADP + 3-Phospho-D-glyceroyl phosphate (R01512, EC 2.7.2.3). Catalysed by phosphoglycerate kinase: ECTR2_724.
(3) 3-Phospho-D-glyceroyl phosphate <=> D-Glyceraldehyde 3-phosphate. D-Glyceraldehyde 3-phosphate + Orthophosphate + NAD+ <=> 3-Phospho-D-glyceroyl phosphate + NADH + H+ (R01061, EC 1.2.1.12, 1.2.1.59). Catalysed by glyceraldehyde 3-phosphate dehydrogenase (phosphorylating): gap (ECTR2_723); glyceraldehyde-3-phosphate dehydrogenase (NAD(P)+) (phosphorylating): gap (ECTR2_1527). Alternatively: D-Glyceraldehyde 3-phosphate + Orthophosphate + NADP+ <=> 3-Phospho-D-glyceroyl phosphate + NADPH + H+ (R01063, EC 1.2.1.59). Catalysed by glyceraldehyde-3-phosphate dehydrogenase (NAD(P)+) (phosphorylating): gap.
(4) D-Glyceraldehyde 3-phosphate <=> Glycerone phosphate (R01015, EC 5.3.1.1). Catalysed by triosephosphate isomerase (TIM): tpiA (ECTR2_725).
(5) D-Glyceraldehyde 3-phosphate + Glycerone phosphate <=> D-Fructose 1,6-bisphosphate. Reaction R01068 (ECTR2_2460, fba), as in step 4 of module M00345.
(6) D-Fructose 1,6-bisphosphate <=> D-Fructose 6-phosphate. D-Fructose 1,6-bisphosphate + H2O <=> D-Fructose 6-phosphate + Orthophosphate (R00762, EC 3.1.3.11). Catalysed by fructose-1,6-bisphosphatase III: ECTR2_2368.
(7) D-Fructose 6-phosphate + D-Glyceraldehyde 3-phosphate <=> D-Erythrose 4-phosphate + D-Xylulose 5-phosphate. Reaction R01067 (tkt), as in step 8 of module M00004.
(8) D-Erythrose 4-phosphate + Glycerone phosphate <=> Sedoheptulose 1,7-bisphosphate. Sedoheptulose 1,7-bisphosphate <=> Glycerone phosphate + D-Erythrose 4-phosphate (R01829, EC 4.1.2.13). Catalysed by fructose-bisphosphate aldolase, class I: ECTR2_2460; fructose-bisphosphate aldolase, class II: fba.
(9) From the product of step 7: D-Erythrose 4-phosphate + D-Fructose 6-phosphate <=> Sedoheptulose 7-phosphate + D-Glyceraldehyde 3-phosphate. Reaction R08575 (ECTR2_1617), as in step 7 of module M00004.
(10) From the product of step 8: Sedoheptulose 1,7-bisphosphate <=> Sedoheptulose 7-phosphate. Reaction R01845. No gene is listed for this step.
(11) Sedoheptulose 7-phosphate + D-Glyceraldehyde 3-phosphate <=> D-Ribose 5-phosphate + D-Xylulose 5-phosphate. Reaction R01641 (tkt), as in step 6 of module M00004.
(12) D-Ribose 5-phosphate <=> D-Ribulose 5-phosphate. Reaction R01056 (rpiA), as in step 5 of module M00004.
(13) From the product of step 11: D-Xylulose 5-phosphate <=> D-Ribulose 5-phosphate. Reaction R01529 (rpe), as in step 4 of module M00004.
(14) D-Ribulose 5-phosphate <=> D-Ribulose 1,5-bisphosphate. Reaction R01523. No gene is listed for this step.

[Reductive citrate cycle (Arnon-Buchanan cycle) (module M00173, partly present)]
(1) Acetyl-CoA <=> Pyruvate. 2 Reduced ferredoxin + Acetyl-CoA + CO2 + 2 H+ <=> 2 Oxidized ferredoxin + Pyruvate + CoA (R01196, EC 1.2.7.11). Catalysed by 2-oxoglutarate/2-oxoacid ferredoxin oxidoreductase subunit alpha: ECTR2_1145; 2-oxoglutarate/2-oxoacid ferredoxin oxidoreductase subunit beta: ECTR2_1146.
(2) Pyruvate <=> Phosphoenolpyruvate. Reaction R00199 or R00206. No gene is listed for this step.
(3) Phosphoenolpyruvate <=> Oxaloacetate. Reaction R00345. No gene is listed for this step.
Alternative to steps 2-3: Pyruvate <=> Oxaloacetate. ATP + Pyruvate + HCO3- <=> ADP + Orthophosphate + Oxaloacetate (R00344, EC 6.4.1.1). Catalysed by pyruvate carboxylase: pyc (ECTR2_969).
(4) Oxaloacetate <=> (S)-Malate. Reaction R00342. No gene is listed for this step.
(5) (S)-Malate <=> Fumarate. (S)-Malate <=> Fumarate + H2O (R01082, EC 4.2.1.2). Catalysed by fumarate hydratase, class II: fumC (ECTR2_1693).
(6) Fumarate <=> Succinate. Quinone + Succinate <=> Hydroquinone + Fumarate (R02164, EC 1.3.5.1). Catalysed by succinate dehydrogenase flavoprotein subunit: sdhA (ECTR2_1002); succinate dehydrogenase iron-sulfur subunit: ECTR2_1003; succinate dehydrogenase cytochrome b subunit: sdhC (ECTR2_1001).
(7) Succinate <=> Succinyl-CoA. ATP + Succinate + CoA <=> ADP + Orthophosphate + Succinyl-CoA (R00405, EC 6.2.1.5). Catalysed by succinyl-CoA synthetase alpha subunit: sucD (ECTR2_1102); succinyl-CoA synthetase beta subunit: sucC (ECTR2_1101).
(8) Succinyl-CoA <=> 2-Oxoglutarate. 2 Reduced ferredoxin + Succinyl-CoA + CO2 + 2 H+ <=> 2 Oxidized ferredoxin + 2-Oxoglutarate + CoA (R01197, EC 1.2.7.11, 1.2.7.3). Catalysed by 2-oxoglutarate/2-oxoacid ferredoxin oxidoreductase subunit alpha: ECTR2_1145; 2-oxoglutarate/2-oxoacid ferredoxin oxidoreductase subunit beta: ECTR2_1146.
(9) 2-Oxoglutarate <=> Isocitrate. Isocitrate + NADP+ <=> 2-Oxoglutarate + CO2 + NADPH + H+ (R00267, EC 1.1.1.42). Catalysed by isocitrate dehydrogenase: icd (ECTR2_1534).
(10) Isocitrate <=> cis-Aconitate. Isocitrate <=> cis-Aconitate + H2O (R01900, EC 4.2.1.3). Catalysed by aconitate hydratase A / 2-methylisocitrate dehydratase: acnA (ECTR2_1208).
(11) cis-Aconitate <=> Citrate. Citrate <=> cis-Aconitate + H2O (R01325, EC 4.2.1.3). Catalysed by aconitate hydratase A / 2-methylisocitrate dehydratase: acnA.
(12) Citrate <=> (3S)-Citryl-CoA. Reaction R01322. No gene is listed for this step.
(13) (3S)-Citryl-CoA <=> Oxaloacetate + Acetyl-CoA. Reaction R00354. No gene is listed for this step.

[Assimilatory nitrate reduction, nitrate => ammonia (module M00531, partly present)]
(1) Nitrate <=> Nitrite. Nitrite + Acceptor + H2O <=> Nitrate + Reduced acceptor (R00798, EC 1.7.99.-). Catalysed by nitrate reductase / nitrite oxidoreductase, alpha subunit: ECTR2_2256; nitrate reductase / nitrite oxidoreductase, beta subunit: narH (ECTR2_2255); nitrate reductase gamma subunit: narI (ECTR2_2253).
(2) Nitrite <=> Ammonia. Ammonia + 3 NAD+ + 2 H2O <=> Nitrite + 3 NADH + 3 H+ (R00787, EC 1.7.1.4). Catalysed by nitrite reductase [NAD(P)H] small subunit: nirD (ECTR2_2258); nitrite reductase [NAD(P)H] large subunit: nirB (ECTR2_2259). Alternatively: Ammonia + 3 NADP+ + 2 H2O <=> Nitrite + 3 NADPH + 3 H+ (R00789, EC 1.7.1.4). Catalysed by nitrite reductase [NAD(P)H] small subunit: nirD; nitrite reductase [NAD(P)H] large subunit: nirB.

[Further reactions]
Acetyl-CoA <=> Malonyl-CoA. ATP + Acetyl-CoA + HCO3- <=> ADP + Orthophosphate + Malonyl-CoA (R00742, EC 6.4.1.2). Catalysed by acetyl-CoA carboxylase, biotin carboxylase subunit: accC (ECTR2_1378), ECTR2_1455; acetyl-CoA carboxylase carboxyl transferase subunit alpha: accA (ECTR2_1539); acetyl-CoA carboxylase carboxyl transferase subunit beta: accD (ECTR2_1540); acetyl-CoA carboxylase biotin carboxyl carrier protein: accB (ECTR2_1379), ECTR2_1456.
Propenoyl-CoA <=> Propanoyl-CoA. Propanoyl-CoA + NADP+ <=> Propenoyl-CoA + NADPH + H+ (R00919, EC 1.3.1.-). Catalysed by acrylyl-CoA reductase (NADPH): ECTR2_2230, ECTR2_2584.
(S)-3-Hydroxybutanoyl-CoA <=> Acetoacetyl-CoA. (S)-3-Hydroxybutanoyl-CoA + NAD+ <=> Acetoacetyl-CoA + NADH + H+ (R01975, EC 1.1.1.35). Catalysed by 3-hydroxyacyl-CoA dehydrogenase: ECTR2_192.
Acetoacetyl-CoA <=> Acetyl-CoA. 2 Acetyl-CoA <=> CoA + Acetoacetyl-CoA (R00238, EC 2.3.1.16, 2.3.1.9). Catalysed by acetyl-CoA C-acetyltransferase: ECTR2_315, ECTR2_529; acetyl-CoA acyltransferase: ECTR2_191.
Catechol <=> 2-Hydroxymuconate semialdehyde. Catechol + Oxygen <=> 2-Hydroxymuconate semialdehyde (R00816, EC 1.13.11.2). Catalysed by catechol 2,3-dioxygenase: ECTR2_1050, ECTR2_2374.
2-Hydroxymuconate <=> gamma-Oxalocrotonate (R03966, EC 5.3.2.6). Catalysed by 4-oxalocrotonate tautomerase: dmpI (ECTR2_1220).
Acetaldehyde <=> Acetyl-CoA. Acetaldehyde + CoA + NAD+ <=> Acetyl-CoA + NADH + H+ (R00228, EC 1.2.1.10). Catalysed by acetaldehyde dehydrogenase / alcohol dehydrogenase: ECTR2_105.
4-Methylcatechol <=> 2-Hydroxy-5-methyl-cis,cis-muconic semialdehyde. 4-Methylcatechol + Oxygen <=> 2-Hydroxy-5-methyl-cis,cis-muconic semialdehyde (R05295, EC 1.13.11.2). Catalysed by catechol 2,3-dioxygenase: ECTR2_1050, ECTR2_2374.
2-Hydroxy-5-methyl-cis,cis-muconate <=> 2-Oxo-5-methyl-cis-muconate (R05389, EC 5.3.2.6). Catalysed by 4-oxalocrotonate tautomerase: dmpI.
Oxaloacetate + Acetyl-CoA <=> Citrate. Citrate + CoA <=> Acetyl-CoA + H2O + Oxaloacetate (R00351, EC 2.3.3.5). Catalysed by 2-methylcitrate synthase: ECTR2_1535.
Isocitrate <=> Oxalosuccinate. Isocitrate + NADP+ <=> Oxalosuccinate + NADPH + H+ (R01899, EC 1.1.1.42). Catalysed by isocitrate dehydrogenase: icd.
Oxalosuccinate <=> 2-Oxoglutarate. Oxalosuccinate <=> 2-Oxoglutarate + CO2 (R00268, EC 1.1.1.42). Catalysed by isocitrate dehydrogenase: icd.
2-Oxoglutarate <=> L-Glutamate. L-Glutamate + NADP+ + H2O <=> 2-Oxoglutarate + Ammonia + NADPH + H+ (R00248, EC 1.4.1.13). Catalysed by glutamate synthase (NADPH) large chain: ECTR2_405; glutamate synthase (NADPH) small chain: gltD (ECTR2_406).
Glutaryl-CoA <=> Crotonoyl-CoA. Glutaryl-CoA + Electron-transferring flavoprotein <=> Crotonoyl-CoA + Reduced electron-transferring flavoprotein + CO2 (R02488, EC 1.3.8.6). Catalysed by glutaryl-CoA dehydrogenase: ECTR2_193.
Glycine <=> L-Serine. 5,10-Methylenetetrahydrofolate + Glycine + H2O <=> Tetrahydrofolate + L-Serine (R00945, EC 2.1.2.1). Catalysed by glycine hydroxymethyltransferase: ECTR2_1969.
Hydroxypyruvate <=> D-Glycerate. D-Glycerate + NAD+ <=> Hydroxypyruvate + NADH + H+ (R01388, EC 1.1.1.26). Catalysed by glyoxylate reductase: ECTR2_786.
D-Glycerate <=> 2-Phospho-D-glycerate. D-Glycerate + ATP <=> 2-Phospho-D-glycerate + ADP (R08572, EC 2.7.1.165). Catalysed by glycerate 2-kinase: ECTR2_2290, ECTR2_692.
2-Phospho-D-glycerate <=> Phosphoenolpyruvate. 2-Phospho-D-glycerate <=> Phosphoenolpyruvate + H2O (R00658, EC 4.2.1.11). Catalysed by enolase 1/2/3: eno (ECTR2_727).
3-Oxoadipyl-CoA <=> Succinyl-CoA. Succinyl-CoA + Acetyl-CoA <=> CoA + 3-Oxoadipyl-CoA (R00829, EC 2.3.1.16). Catalysed by acetyl-CoA acyltransferase: ECTR2_191.
Acetate <=> Acetyl-CoA. ATP + Acetate + CoA <=> AMP + Diphosphate + Acetyl-CoA (R00235, EC 6.2.1.1). Catalysed by acetyl-CoA synthetase: ECTR2_1573, ECTR2_2462.
Formate + Tetrahydrofolate <=> 10-Formyltetrahydrofolate. Tetrahydrofolate + Formate + ATP <=> ADP + Orthophosphate + 10-Formyltetrahydrofolate (R00943, EC 6.3.4.3). Catalysed by formate--tetrahydrofolate ligase: ECTR2_1572.
10-Formyltetrahydrofolate <=> 5,10-Methenyltetrahydrofolate. 5,10-Methenyltetrahydrofolate + H2O <=> 10-Formyltetrahydrofolate + H+ (R01655, EC 3.5.4.9). Catalysed by methylenetetrahydrofolate dehydrogenase (NADP+) / methenyltetrahydrofolate cyclohydrolase: ECTR2_919.
5,10-Methenyltetrahydrofolate <=> 5,10-Methylenetetrahydrofolate. 5,10-Methylenetetrahydrofolate + NADP+ <=> 5,10-Methenyltetrahydrofolate + NADPH (R01220, EC 1.5.1.5). Catalysed by methylenetetrahydrofolate dehydrogenase (NADP+) / methenyltetrahydrofolate cyclohydrolase: ECTR2_919.
5,10-Methylenetetrahydrofolate <=> 5-Methyltetrahydrofolate. 5-Methyltetrahydrofolate + NAD+ <=> 5,10-Methylenetetrahydrofolate + NADH + H+ (R07168, EC 1.5.1.54). Catalysed by methionine synthase / methylenetetrahydrofolate reductase (NADH): ECTR2_318.
L-Aspartate <=> 4-Phospho-L-aspartate. ATP + L-Aspartate <=> ADP + 4-Phospho-L-aspartate (R00480, EC 2.7.2.4). Catalysed by aspartate kinase: ECTR2_1186, ECTR2_1250.
4-Phospho-L-aspartate <=> L-Aspartate 4-semialdehyde. L-Aspartate 4-semialdehyde + Orthophosphate + NADP+ <=> 4-Phospho-L-aspartate + NADPH + H+ (R02291, EC 1.2.1.11). Catalysed by aspartate-semialdehyde dehydrogenase: asd (ECTR2_1251).
Ascorbate <=> L-Ascorbate 6-phosphate. Protein N(pi)-phospho-L-histidine + Ascorbate <=> Protein histidine + L-Ascorbate 6-phosphate (R07671, EC 2.7.1.194). Catalysed by ascorbate PTS system EIIA or EIIAB component: ECTR2_291; ascorbate PTS system EIIB component: ECTR2_290; ascorbate PTS system EIIC component: ECTR2_289.
Oxaloacetate <=> Phosphoenolpyruvate. ATP + Oxaloacetate <=> ADP + Phosphoenolpyruvate + CO2 (R00341, EC 4.1.1.49). Catalysed by phosphoenolpyruvate carboxykinase (ATP): pckA (ECTR2_1626).
Sulfite <=> Hydrogen sulfide. Hydrogen sulfide + 3 NADP+ + 3 H2O <=> Sulfite + 3 NADPH + 3 H+ (R00858, EC 1.8.1.2). Catalysed by sulfite reductase (NADPH) flavoprotein alpha-component: ECTR2_2474.
Nitrate <=> Nitrite. Nitrate + Hydroquinone <=> Nitrite + Quinone + H2O (R09497, EC 1.7.5.1). Catalysed by nitrate reductase / nitrite oxidoreductase, alpha subunit: ECTR2_2256; nitrate reductase / nitrite oxidoreductase, beta subunit: narH; nitrate reductase gamma subunit: narI.
Thiosulfate <=> Tetrathionate. 2 Thiosulfate + Decylubiquinone <=> Tetrathionate + Decylubiquinol (R07177, EC 1.8.5.2). Catalysed by thiosulfate dehydrogenase (quinone) large subunit: ECTR2_658.
(Z)-But-2-ene-1,2,3-tricarboxylate <=> (2S,3R)-3-Hydroxybutane-1,2,3-tricarboxylate. (2S,3R)-3-Hydroxybutane-1,2,3-tricarboxylate <=> (Z)-But-2-ene-1,2,3-tricarboxylate + H2O (R04425, EC 4.2.1.99). Catalysed by aconitate hydratase A / 2-methylisocitrate dehydratase: acnA.
(S)-Malate <=> Oxaloacetate. (S)-Malate + Quinone <=> Oxaloacetate + Hydroquinone (R00361, EC 1.1.5.4). Catalysed by malate dehydrogenase (quinone): mqo (ECTR2_2225), mqo (ECTR2_2461).
Acetaldehyde <=> Acetate. Acetaldehyde + NAD+ + H2O <=> Acetate + NADH + H+ (R00710, EC 1.2.1.3). Catalysed by aldehyde dehydrogenase (NAD+): ECTR2_131, ECTR2_1978.
Glycolate <=> Glyoxylate. Glycolate + NAD+ <=> Glyoxylate + NADH + H+ (R00717, EC 1.1.1.26). Catalysed by glyoxylate reductase: ECTR2_786.
Pyruvate <=> Phosphoenolpyruvate. ATP + Pyruvate <=> ADP + Phosphoenolpyruvate (R00200, EC 2.7.1.40). Catalysed by pyruvate kinase: pyk (ECTR2_1537).
Pyruvate <=> Acetyl-CoA. Pyruvate + CoA + NAD+ <=> Acetyl-CoA + CO2 + NADH + H+ (R00209, EC 1.2.1.104). Catalysed by pyruvate dehydrogenase E1 component subunit alpha: pdhA (ECTR2_948); pyruvate dehydrogenase E1 component subunit beta: ECTR2_949; dihydrolipoyl dehydrogenase: lpdA (ECTR2_1370), lpdA (ECTR2_951); pyruvate dehydrogenase E2 component (dihydrolipoyllysine-residue acetyltransferase): ECTR2_950.
Pyruvate <=> Acetyl-CoA. Acetyl-CoA + Formate <=> CoA + Pyruvate (R00212, EC 2.3.1.54). Catalysed by formate C-acetyltransferase: pflB (ECTR2_186).
L-Glutamate <=> L-Glutamine. 2 L-Glutamate + NADP+ <=> L-Glutamine + 2-Oxoglutarate + NADPH + H+ (R00114, EC 1.4.1.13). Catalysed by glutamate synthase (NADPH) large chain: ECTR2_405; glutamate synthase (NADPH) small chain: gltD.
L-Glutamate <=> 2-Oxoglutarate. L-Glutamate + NAD+ + H2O <=> 2-Oxoglutarate + Ammonia + NADH + H+ (R00243, EC 1.4.1.2). Catalysed by glutamate dehydrogenase: ECTR2_814.
2-Oxoglutarate <=> Succinyl-CoA. 2-Oxoglutarate + CoA + NAD+ <=> Succinyl-CoA + CO2 + NADH + H+ (R08549, EC 1.2.1.105). Catalysed by 2-oxoglutarate dehydrogenase E1 component: sucA (ECTR2_1270); dihydrolipoyl dehydrogenase: lpdA; 2-oxoglutarate dehydrogenase E2 component (dihydrolipoamide succinyltransferase): sucB (ECTR2_1269).
4-Aminobutanoate <=> Succinate semialdehyde. 4-Aminobutanoate + 2-Oxoglutarate <=> Succinate semialdehyde + L-Glutamate (R01648, EC 2.6.1.19). Catalysed by 4-aminobutyrate aminotransferase: ECTR2_2458.
L-Glutamyl-tRNA(Glu) <=> (S)-4-Amino-5-oxopentanoate. L-Glutamyl-tRNA(Glu) + NADPH + H+ <=> (S)-4-Amino-5-oxopentanoate + tRNA(Glu) + NADP+ (R04109, EC 1.2.1.70). Catalysed by glutamyl-tRNA reductase: hemA (ECTR2_1513).
(S)-4-Amino-5-oxopentanoate <=> 5-Aminolevulinate. 5-Aminolevulinate <=> (S)-4-Amino-5-oxopentanoate (R02272, EC 5.4.3.8). Catalysed by glutamate-1-semialdehyde 2,1-aminomutase: hemL (ECTR2_1508), hemL (ECTR2_1735).
5-Aminolevulinate <=> Porphobilinogen. 2 5-Aminolevulinate <=> Porphobilinogen + 2 H2O (R00036, EC 4.2.1.24). Catalysed by porphobilinogen synthase: ECTR2_1509.
Porphobilinogen <=> Hydroxymethylbilane. 4 Porphobilinogen + H2O <=> Hydroxymethylbilane + 4 Ammonia (R00084, EC 2.5.1.61). Catalysed by hydroxymethylbilane synthase: hemC (ECTR2_1511).
Hydroxymethylbilane <=> Uroporphyrinogen III. Hydroxymethylbilane <=> Uroporphyrinogen III + H2O (R03165, EC 4.2.1.75). Catalysed by uroporphyrinogen-III synthase: ECTR2_1510.
Uroporphyrinogen III <=> Precorrin 2. 2 S-Adenosyl-L-methionine + Uroporphyrinogen III <=> 2 S-Adenosyl-L-homocysteine + Precorrin 2 (R03194, EC 2.1.1.107). Catalysed by uroporphyrin-III C-methyltransferase: cobA (ECTR2_2257).
3-Phospho-D-glycerate <=> 3-Phosphonooxypyruvate. 3-Phospho-D-glycerate + NAD+ <=> 3-Phosphonooxypyruvate + NADH + H+ (R01513, EC 1.1.1.95). Catalysed by D-3-phosphoglycerate dehydrogenase / 2-oxoglutarate reductase: serA (ECTR2_1564).
D-Ribose 5-phosphate <=> 5-Phospho-alpha-D-ribose 1-diphosphate. ATP + D-Ribose 5-phosphate <=> AMP + 5-Phospho-alpha-D-ribose 1-diphosphate (R01049, EC 2.7.6.1). Catalysed by ribose-phosphate pyrophosphokinase: prs (ECTR2_440).
D-Lysine <=> 6-Amino-2-oxohexanoate. D-Lysine + 2-Oxo acid <=> 6-Amino-2-oxohexanoate + D-Amino acid (R02851, EC 2.6.1.21). Catalysed by D-alanine transaminase: dat (ECTR2_1590).
L-Serine <=> O-Acetyl-L-serine. L-Serine + Acetyl-CoA <=> O-Acetyl-L-serine + CoA (R00586, EC 2.3.1.30). Catalysed by serine O-acetyltransferase: cysE (ECTR2_482).
Hydrogen sulfide + O-Acetyl-L-serine <=> Acetate + L-Cysteine. O-Acetyl-L-serine + Hydrogen sulfide <=> L-Cysteine + Acetate (R00897, EC 2.5.1.47). Catalysed by cysteine synthase: cysK (ECTR2_453).
L-Serine <=> 5,10-Methylenetetrahydromethanopterin. L-Serine + 5,6,7,8-Tetrahydromethanopterin <=> 5,10-Methylenetetrahydromethanopterin + Glycine + H2O (R09099, EC 2.1.2.1). Catalysed by glycine hydroxymethyltransferase: ECTR2_1969.
2-Phospho-D-glycerate <=> 3-Phospho-D-glycerate (R01518, EC 5.4.2.11, 5.4.2.12). Catalysed by 2,3-bisphosphoglycerate-dependent phosphoglycerate mutase: ECTR2_2275, ECTR2_336; 2,3-bisphosphoglycerate-independent phosphoglycerate mutase: gpmI (ECTR2_726).
alpha-D-Glucose 6-phosphate <=> beta-D-Fructose 6-phosphate (R02740, EC 5.3.1.9). Catalysed by glucose-6-phosphate isomerase: ECTR2_818.
Formate <=> CO2. Formate + NAD+ <=> H+ + CO2 + NADH (R00519, EC 1.17.1.9). Catalysed by formate dehydrogenase: ECTR2_140; formate dehydrogenase major subunit: fdhA (ECTR2_2168).
2,3-Dihydroxytoluene <=> 2-Hydroxy-6-keto-2,4-heptadienoate. 2,3-Dihydroxytoluene + Oxygen <=> 2-Hydroxy-6-keto-2,4-heptadienoate (R04089, EC 1.13.11.2). Catalysed by catechol 2,3-dioxygenase: ECTR2_1050, ECTR2_2374.
D-Gluconic acid <=> 6-Phospho-D-gluconate. ATP + D-Gluconic acid <=> ADP + 6-Phospho-D-gluconate (R01737, EC 2.7.1.12). Catalysed by gluconokinase: gntK (ECTR2_2358).
L-Aspartate 4-semialdehyde <=> (2S,4S)-4-Hydroxy-2,3,4,5-tetrahydrodipicolinate. L-Aspartate 4-semialdehyde + Pyruvate <=> (2S,4S)-4-Hydroxy-2,3,4,5-tetrahydrodipicolinate + H2O (R10147, EC 4.3.3.7). Catalysed by 4-hydroxy-tetrahydrodipicolinate synthase: dapA (ECTR2_1252).
3-Hydroxypimeloyl-CoA <=> 3-Oxopimeloyl-CoA. 3-Hydroxypimeloyl-CoA + NAD+ <=> 3-Oxopimeloyl-CoA + NADH + H+ (R05305, EC 1.1.1.35). Catalysed by 3-hydroxyacyl-CoA dehydrogenase: ECTR2_192.
3-Oxopimeloyl-CoA <=> Glutaryl-CoA. 3-Oxopimeloyl-CoA + CoA <=> Glutaryl-CoA + Acetyl-CoA (R05586, EC 2.3.1.16). Catalysed by acetyl-CoA acyltransferase: ECTR2_191.
Urea <=> HCO3- + Ammonia. Urea + 2 H2O <=> HCO3- + 2 Ammonia (R13420, EC 3.5.1.5). Catalysed by urease subunit alpha: ureC (ECTR2_2150); urease subunit beta: ureB (ECTR2_2149); urease subunit gamma: ureA (ECTR2_2148).
Ammonia <=> L-Glutamine. ATP + L-Glutamate + Ammonia <=> ADP + Orthophosphate + L-Glutamine (R00253, EC 6.3.1.2). Catalysed by glutamine synthetase: glnA (ECTR2_1166).
3'-Phosphoadenylyl sulfate <=> Adenylyl sulfate. 3'-Phosphoadenylyl sulfate + H2O <=> Adenylyl sulfate + Orthophosphate (R00508, EC 3.1.3.7). Catalysed by bifunctional oligoribonuclease and PAP phosphatase NrnA: ECTR2_1544.
O-Succinyl-L-homoserine + Hydrogen sulfide <=> L-Homocysteine + Succinate (R01288, EC 2.5.1.48). Catalysed by cystathionine gamma-synthase: ECTR2_320.
Hydrogen sulfide <=> Polysulfide. n Hydrogen sulfide + n Quinone <=> Polysulfide + n Hydroquinone (R10152, EC 1.8.5.4). Catalysed by sulfide:quinone oxidoreductase: ECTR2_46.
Carbamoyl phosphate <=> Ammonia + CO2. ATP + Ammonia + HCO3- <=> ADP + Carbamoyl phosphate + H2O (R00150, EC 2.7.2.2). Catalysed by carbamate kinase: arcC (ECTR2_1024), arcC (ECTR2_2486).
D-Glucose 1-phosphate <=> UDP-glucose. UTP + D-Glucose 1-phosphate <=> Diphosphate + UDP-glucose (R00289, EC 2.7.7.9). Catalysed by UTP--glucose-1-phosphate uridylyltransferase: galU (ECTR2_2353).
(R)-Lactate <=> Pyruvate. (R)-Lactate + NAD+ <=> Pyruvate + NADH + H+ (R00704, EC 1.1.1.28). Catalysed by D-lactate dehydrogenase: ECTR2_2376, ECTR2_2412.
Ethanol <=> Acetaldehyde. Ethanol + NAD+ <=> Acetaldehyde + NADH + H+ (R00754, EC 1.1.1.1). Catalysed by acetaldehyde dehydrogenase / alcohol dehydrogenase: ECTR2_105; alcohol dehydrogenase, propanol-preferring: ECTR2_558.
D-Fructose 1-phosphate <=> Glycerone phosphate. D-Fructose 1-phosphate <=> Glycerone phosphate + D-Glyceraldehyde (R02568, EC 4.1.2.13). Catalysed by fructose-bisphosphate aldolase, class I: ECTR2_2460; fructose-bisphosphate aldolase, class II: fba.
alpha-D-Glucose <=> beta-D-Glucose (R01602, EC 5.1.3.3). Catalysed by aldose 1-epimerase: ECTR2_2199.
beta-D-Glucose <=> beta-D-Glucose 6-phosphate. ATP + beta-D-Glucose <=> ADP + beta-D-Glucose 6-phosphate (R01600, EC 2.7.1.2). Catalysed by glucokinase: ECTR2_1398.
alpha-D-Glucose <=> alpha-D-Glucose 6-phosphate. ATP + alpha-D-Glucose <=> ADP + alpha-D-Glucose 6-phosphate (R01786, EC 2.7.1.2). Catalysed by glucokinase: ECTR2_1398.
D-Glucose 1-phosphate <=> alpha-D-Glucose 6-phosphate (R00959, EC 5.4.2.2). Catalysed by phosphoglucomutase: ECTR2_2347.
Butanal <=> Butanoyl-CoA. Butanal + CoA + NAD+ <=> Butanoyl-CoA + NADH + H+ (R01172, EC 1.2.1.10). Catalysed by acetaldehyde dehydrogenase / alcohol dehydrogenase: ECTR2_105.
Benzoyl phosphate <=> Benzoate. Benzoyl phosphate + H2O <=> Benzoate + Orthophosphate (R01421, EC 3.6.1.7). Catalysed by acylphosphatase: ECTR2_1261.
L-Homoserine <=> O-Phospho-L-homoserine. ATP + L-Homoserine <=> ADP + O-Phospho-L-homoserine (R01771, EC 2.7.1.39). Catalysed by homoserine kinase: thrB (ECTR2_1189).
O-Phospho-L-homoserine <=> L-Threonine. O-Phospho-L-homoserine + H2O <=> L-Threonine + Orthophosphate (R01466, EC 4.2.3.1). Catalysed by threonine synthase: thrC (ECTR2_1188).
L-Threonine <=> Glycine. L-Threonine <=> Glycine + Acetaldehyde (R00751, EC 4.1.2.48). Catalysed by threonine aldolase: ECTR2_1175.
L-Homoserine <=> L-Aspartate 4-semialdehyde. L-Homoserine + NAD+ <=> L-Aspartate 4-semialdehyde + NADH + H+ (R01773, EC 1.1.1.3). Catalysed by homoserine dehydrogenase: ECTR2_1187.
L-Homoserine <=> L-Aspartate 4-semialdehyde. L-Homoserine + NADP+ <=> L-Aspartate 4-semialdehyde + NADPH + H+ (R01775, EC 1.1.1.3). Catalysed by homoserine dehydrogenase: ECTR2_1187.
L-Homoserine <=> O-Succinyl-L-homoserine. Succinyl-CoA + L-Homoserine <=> CoA + O-Succinyl-L-homoserine (R01777, EC 2.3.1.46). Catalysed by homoserine O-acetyltransferase/O-succinyltransferase: ECTR2_12.
(S)-Lactate <=> Pyruvate. (S)-Lactate + NAD+ <=> Pyruvate + NADH + H+ (R00703, EC 1.1.1.27). Catalysed by L-lactate dehydrogenase: ECTR2_201, ECTR2_2456.
N-Succinyl-LL-2,6-diaminoheptanedioate <=> LL-2,6-Diaminoheptanedioate. N-Succinyl-LL-2,6-diaminoheptanedioate + H2O <=> Succinate + LL-2,6-Diaminoheptanedioate (R02734, EC 3.5.1.18). Catalysed by succinyl-diaminopimelate desuccinylase: ECTR2_1591, ECTR2_1878.
meso-2,6-Diaminoheptanedioate <=> L-Lysine. meso-2,6-Diaminoheptanedioate <=> L-Lysine + CO2 (R00451, EC 4.1.1.20). Catalysed by diaminopimelate decarboxylase: lysA (ECTR2_1257).
D-Fructose <=> D-Fructose 1-phosphate. Protein N(pi)-phospho-L-histidine + D-Fructose <=> Protein histidine + D-Fructose 1-phosphate (R03232, EC 2.7.1.202). Catalysed by fructose PTS system EIIA component: ECTR2_2495, fruA (ECTR2_651).
7-Methyl-3-oxo-6-octenoyl-CoA <=> 5-Methylhex-4-enoyl-CoA + Acetyl-CoA. 7-Methyl-3-oxo-6-octenoyl-CoA + CoA <=> 5-Methylhex-4-enoyl-CoA + Acetyl-CoA (R08091, EC 2.3.1.16). Catalysed by acetyl-CoA acyltransferase: ECTR2_191.
5-Methyl-3-oxo-4-hexenoyl-CoA <=> 3-Methylcrotonyl-CoA. 5-Methyl-3-oxo-4-hexenoyl-CoA + CoA <=> 3-Methylcrotonyl-CoA + Acetyl-CoA (R08095, EC 2.3.1.16). Catalysed by acetyl-CoA acyltransferase: ECTR2_191.
2,3,4,5-Tetrahydrodipicolinate <=> (2S,4S)-4-Hydroxy-2,3,4,5-tetrahydrodipicolinate. 2,3,4,5-Tetrahydrodipicolinate + NAD+ + H2O <=> (2S,4S)-4-Hydroxy-2,3,4,5-tetrahydrodipicolinate + NADH + H+ (R04198, EC 1.17.1.8). Catalysed by 4-hydroxy-tetrahydrodipicolinate reductase: dapB (ECTR2_1253).
2,3,4,5-Tetrahydrodipicolinate <=> (2S,4S)-4-Hydroxy-2,3,4,5-tetrahydrodipicolinate. 2,3,4,5-Tetrahydrodipicolinate + NADP+ + H2O <=> (2S,4S)-4-Hydroxy-2,3,4,5-tetrahydrodipicolinate + NADPH + H+ (R04199, EC 1.17.1.8). Catalysed by 4-hydroxy-tetrahydrodipicolinate reductase: dapB.
3-Sulfocatechol <=> 2-Hydroxymuconate. 3-Sulfocatechol + Oxygen + H2O <=> 2-Hydroxymuconate + Sulfite (R07795, EC 1.13.11.2). Catalysed by catechol 2,3-dioxygenase: ECTR2_1050, ECTR2_2374.
Chloroacetaldehyde <=> Chloroacetic acid. Chloroacetaldehyde + NAD+ + H2O <=> Chloroacetic acid + NADH + H+ (R05286, EC 1.2.1.3). Catalysed by aldehyde dehydrogenase (NAD+): ECTR2_131, ECTR2_1978.
trans-3-Chloro-2-propene-1-ol <=> trans-3-Chloroallyl aldehyde. trans-3-Chloro-2-propene-1-ol + NAD+ <=> trans-3-Chloroallyl aldehyde + NADH + H+ (R05233, EC 1.1.1.1). Catalysed by acetaldehyde dehydrogenase / alcohol dehydrogenase: ECTR2_105; alcohol dehydrogenase, propanol-preferring: ECTR2_558.
trans-3-Chloroallyl aldehyde <=> trans-3-Chloroacrylic acid. trans-3-Chloroallyl aldehyde + H2O <=> trans-3-Chloroacrylic acid + 2 H+ (R05237, EC 1.2.1.3). Catalysed by aldehyde dehydrogenase (NAD+): ECTR2_131, ECTR2_1978.
cis-3-Chloro-2-propene-1-ol <=> cis-3-Chloroallyl aldehyde. cis-3-Chloro-2-propene-1-ol + NAD+ <=> cis-3-Chloroallyl aldehyde + NADH + H+ (R05234, EC 1.1.1.1). Catalysed by acetaldehyde dehydrogenase / alcohol dehydrogenase: ECTR2_105; alcohol dehydrogenase, propanol-preferring: ECTR2_558.
cis-3-Chloroallyl aldehyde <=> cis-3-Chloroacrylic acid. cis-3-Chloroallyl aldehyde + H2O <=> cis-3-Chloroacrylic acid + 2 H+ (R05238, EC 1.2.1.3). Catalysed by aldehyde dehydrogenase (NAD+): ECTR2_131, ECTR2_1978.
3-Vinylcatechol <=> 2-Hydroxy-6-oxoocta-2,4,7-trienoate. 3-Vinylcatechol + Oxygen <=> 2-Hydroxy-6-oxoocta-2,4,7-trienoate (R05404, EC 1.13.11.2). Catalysed by catechol 2,3-dioxygenase: ECTR2_1050, ECTR2_2374.
Benzoylacetyl-CoA <=> Benzoyl-CoA. Benzoylacetyl-CoA + CoA <=> Benzoyl-CoA + Acetyl-CoA (R05506, EC 2.3.1.16). Catalysed by acetyl-CoA acyltransferase: ECTR2_191.
4-Chlorocatechol <=> 5-Chloro-2-hydroxymuconic semialdehyde. 4-Chlorocatechol + Oxygen <=> 5-Chloro-2-hydroxymuconic semialdehyde (R05406, EC 1.13.11.2). Catalysed by catechol 2,3-dioxygenase: ECTR2_1050, ECTR2_2374.
Lactoyl-CoA <=> (S)-Lactate. Lactoyl-CoA + Acetate <=> (S)-Lactate + Acetyl-CoA (R05508, EC 2.8.3.1). Catalysed by propionate CoA-transferase: ECTR2_195.
1-Hydroxymethylnaphthalene <=> 1-Naphthaldehyde. 1-Hydroxymethylnaphthalene + NAD+ <=> 1-Naphthaldehyde + NADH + H+ (R06917, EC 1.1.1.1). Catalysed by acetaldehyde dehydrogenase / alcohol dehydrogenase: ECTR2_105; alcohol dehydrogenase, propanol-preferring: ECTR2_558.
(2-Naphthyl)methanol <=> 2-Naphthaldehyde. (2-Naphthyl)methanol + NAD+ <=> 2-Naphthaldehyde + NADH + H+ (R06927, EC 1.1.1.1). Catalysed by acetaldehyde dehydrogenase / alcohol dehydrogenase: ECTR2_105; alcohol dehydrogenase, propanol-preferring: ECTR2_558.
(R)-Lactate <=> Methylglyoxal. (R)-Lactate <=> Methylglyoxal + H2O (R09796, EC 4.2.1.130). Catalysed by D-lactate dehydratase / protein deglycase: ECTR2_505.
Methanesulfonic acid <=> Sulfite. Methanesulfonic acid + Reduced FMN + Oxygen <=> FMN + Sulfite + H2O + Formaldehyde (R10206, EC 1.14.14.34, 1.14.14.5). Catalysed by FMN reductase: ECTR2_299.
3,24-Dioxocholest-4-en-26-oyl-CoA <=> 3-Oxochol-4-en-24-oyl-CoA. 3,24-Dioxocholest-4-en-26-oyl-CoA + CoA <=> 3-Oxochol-4-en-24-oyl-CoA + Propanoyl-CoA (R13467, EC 2.3.1.16). Catalysed by acetyl-CoA acyltransferase: ECTR2_191.
3,22-Dioxochol-4-en-24-oyl-CoA <=> 3-Oxopregnene-20-carboxyl-CoA. 3,22-Dioxochol-4-en-24-oyl-CoA + CoA <=> 3-Oxopregnene-20-carboxyl-CoA + Acetyl-CoA (R13471, EC 2.3.1.16). Catalysed by acetyl-CoA acyltransferase: ECTR2_191.
3-[(3aS,4S,5R,7aS)-5-Hydroxy-7a-methyl-1-oxooctahydro-1H-inden-4-yl]-3-oxopropanoyl-CoA <=> (3aS,4S,5R,7aS)-5-Hydroxy-7a-methyl-1-oxooctahydro-1H-indene-4-carboxyl-CoA + Acetyl-CoA. 3-[(3aS,4S,5R,7aS)-5-Hydroxy-7a-methyl-1-oxooctahydro-1H-inden-4-yl]-3-oxopropanoyl-CoA + CoA <=> (3aS,4S,5R,7aS)-5-Hydroxy-7a-methyl-1-oxooctahydro-1H-indene-4-carboxyl-CoA + Acetyl-CoA (R13479, EC 2.3.1.16). Catalysed by acetyl-CoA acyltransferase: ECTR2_191.
9-Carboxy-6-methyl-3,7-dioxononanoyl-CoA <=> 7-Carboxy-4-methyl-5-oxoheptanoyl-CoA. 9-Carboxy-6-methyl-3,7-dioxononanoyl-CoA + CoA <=> 7-Carboxy-4-methyl-5-oxoheptanoyl-CoA + Acetyl-CoA (R13483, EC 2.3.1.16). Catalysed by acetyl-CoA acyltransferase: ECTR2_191.

[Modules complete in this genome]
Formaldehyde assimilation, ribulose monophosphate pathway (M00345)
Pentose phosphate pathway (Pentose phosphate cycle) (M00004)
Pentose phosphate pathway, oxidative phase, glucose-6P => ribulose-5P (M00006)
Pentose phosphate pathway, non-oxidative phase, fructose-6P => ribose-5P (M00007)
Phosphate acetyltransferase-acetate kinase pathway, acetyl-CoA => acetate (M00579)
Pentose phosphate pathway, archaea, fructose-6P => ribose-5P (M00580)
